# Cyanoamino acid metabolism - Sphingobacterium sp. 21
KEGG pathway shg00460
Organism: Sphingobacterium sp. 21 (Prokaryotes > Bacteria > Bacteroidota > Sphingobacterium)
The steps and any description are KEGG's general ones. This genome's genes are matched to them by orthology.
Class: Metabolism > Metabolism of other amino acids

Reactions:
  L-Asparagine => L-Aspartate. L-Asparagine + H2O <=> L-Aspartate + Ammonia (R00485, EC 3.5.1.1). Catalysed by L-asparaginase: Sph21_1245; L-asparaginase / beta-aspartyl-peptidase: Sph21_0527.
  3-Cyano-L-alanine => gamma-Glutamyl-beta-cyanoalanine. 3-Cyano-L-alanine + L-Glutamate <=> gamma-Glutamyl-beta-cyanoalanine + H2O (R03970, EC 2.3.2.2). Catalysed by gamma-glutamyltranspeptidase / glutathione hydrolase: Sph21_3879, Sph21_5118.
  3-Aminopropiononitrile => gamma-Glutamyl-beta-aminopropiononitrile. 3-Aminopropiononitrile + L-Glutamate <=> gamma-Glutamyl-beta-aminopropiononitrile + H2O (R03971, EC 2.3.2.2). Catalysed by gamma-glutamyltranspeptidase / glutathione hydrolase: Sph21_3879, Sph21_5118.
  Dhurrin => (S)-4-Hydroxymandelonitrile. Dhurrin + H2O <=> (S)-4-Hydroxymandelonitrile + beta-D-Glucose (R10035, EC 3.2.1.21). Catalysed by beta-glucosidase: Sph21_1423, Sph21_3133; beta-glucosidase: Sph21_3949.
  Glycine <=> L-Serine. 5,10-Methylenetetrahydrofolate + Glycine + H2O <=> Tetrahydrofolate + L-Serine (R00945, EC 2.1.2.1). Catalysed by glycine hydroxymethyltransferase: Sph21_1135.
  Prunasin => Mandelonitrile. Prunasin + H2O <=> Mandelonitrile + D-Glucose (R02558, EC 3.2.1.21). Catalysed by beta-glucosidase: Sph21_1423, Sph21_3133; beta-glucosidase: Sph21_3949.
  Amygdalin => Prunasin. Prunasin + D-Glucose <=> Amygdalin + H2O (R02985, EC 3.2.1.21). Catalysed by beta-glucosidase: Sph21_1423, Sph21_3133; beta-glucosidase: Sph21_3949.
  Lotaustralin => (2R)-2-Hydroxy-2-methylbutanenitrile. Lotaustralin + H2O <=> (2R)-2-Hydroxy-2-methylbutanenitrile + beta-D-Glucose (R10039, EC 3.2.1.21). Catalysed by beta-glucosidase: Sph21_1423, Sph21_3133; beta-glucosidase: Sph21_3949.
  Linamarin => Acetone cyanohydrin. Linamarin + H2O <=> Acetone cyanohydrin + beta-D-Glucose (R10040, EC 3.2.1.21). Catalysed by beta-glucosidase: Sph21_1423, Sph21_3133; beta-glucosidase: Sph21_3949.
